Sulfur relay system - Elizabethkingia anophelis FMS-007
KEGG pathway emn04122
Organism: Elizabethkingia anophelis FMS-007 (Prokaryotes > Bacteria > Bacteroidota > Elizabethkingia)
Projected from a reference pathway through KEGG orthologs, so not all of it need apply to this organism.
Class: Genetic Information Processing > Folding, sorting and degradation

Ubiquitin and ubiquitin-like proteins (Ubls) are signalling messengers that control many cellular functions, such as cell proliferation, apoptosis, and DNA repair. It is suggested that Ub-protein modification evolved from prokaryotic sulfurtransfer systems. Molybdenum cofactor (Moco) and thiamin are sulfur-containing cofactors whose biosynthesis includes a key sulfur transfer step that uses unique sulfur carrier proteins, MoaD and ThiS. Ubiquitin, MoaD, and ThiS are all structurally related proteins whose C-termini are activated through adenylation by homologous E1-like enzymes. s2T biosynthesis may share similar chemistry with Moco and thiamin synthesis. In Saccharomyces cerevisiae, Urm1 and Uba4 function as part of a ubl protein conjugation system, though they have sequence homology to bacterial sulfur-transfer enzymes and the ability to function in sulfur transfer.

[Interactions and regulation (reference wiring, genes placed by orthology)]
  M876_05545 [iscS] activates M876_15890 [TST].
  M876_07730 [moaD] binds M876_11160 [moeB]/M876_07770 [moeZR].
  M876_07730 [moaD] activates M876_07735 [MOCS2B].
  M876_05545 [iscS] activates M876_11160 [moeB]/M876_07770 [moeZR].

[Genes]
  M876_05545: cysteine desulfurase [K04487; EC 2.8.1.7]
  M876_15890: sulfurtransferase [K01011; EC 2.8.1.1, 2.8.1.2]
  M876_16845: thiouridylase [K00566; EC 2.8.1.13]
  M876_07735: molybdenum cofactor biosynthesis protein MoaE [K03635; EC 2.8.1.12]
  M876_07795: molybdenum cofactor biosynthesis protein MoaA [K03639; EC 4.1.99.22]
  M876_07730: molybdopterin converting factor [K03636]
  M876_11160: thiamine biosynthesis protein ThiF [K21029; EC 2.7.7.80]
  M876_07770: thiamine biosynthesis protein [K21147; EC 2.7.7.80, 2.7.7.-, 2.8.1.11, 2.8.1.-]
  M876_07780: molybdenum cofactor biosynthesis protein MoaC [K03637; EC 4.6.1.17]
  M876_11190: thiamine biosynthesis protein ThiS [K03154]
